Transport, periplasmatic in Acinetobacter baumannii IS 123 (part 2 of 2)
Subsystem of AGORA2 Acinetobacter baumannii IS 123, a genome-scale metabolic model of Acinetobacter baumannii IS 123, version 2.01. It holds 306 reactions.

- Glycylphenylalanine [extracellular space] <=> Glycylphenylalanine [periplasm]. Glycylphenylalanine diffusion extracellular to periplasm, no gene assigned.
- ATP [cytosol] + Glycylphenylalanine [periplasm] + Water [cytosol] => ADP [cytosol] + Glycylphenylalanine [cytosol] + proton [cytosol] + hydrogenphosphate [cytosol]. Glycyl-L-phenylalanine transport via ABC system, periplasmatic, no gene assigned.
- Glycylproline [extracellular space] <=> Glycylproline [periplasm]. Glycylproline diffusion extracellular to periplasm, no gene assigned.
- ATP [cytosol] + Glycylproline [periplasm] + Water [cytosol] => ADP [cytosol] + Glycylproline [cytosol] + proton [cytosol] + hydrogenphosphate [cytosol]. Glycyl-L-proline transport via ABC system, periplasmatic, no gene assigned.
- Glycyl-L-tyrosine [extracellular space] <=> Glycyl-L-tyrosine [periplasm]. Glycyl-L-tyrosine diffusion extracellular to periplasm, no gene assigned.
- ATP [cytosol] + Glycyl-L-tyrosine [periplasm] + Water [cytosol] => ADP [cytosol] + Glycyl-L-tyrosine [cytosol] + proton [cytosol] + hydrogenphosphate [cytosol]. Glycyl-L-tyrosine transport via ABC system, periplasmatic, no gene assigned.
- Glycine [extracellular space] <=> Glycine [periplasm]. Glycine diffusion extracellular to periplasm, no gene assigned.
- Glycine [periplasm] + proton [periplasm] <=> Glycine [cytosol] + proton [cytosol]. Glycine Reversible Transport via Proton Symport, periplasmatic, no gene assigned.
- Water [extracellular space] <=> Water [periplasm]. Water diffusion extracellular to periplasm, no gene assigned.
- Water [periplasm] <=> Water [cytosol]. H2O Transport via Diffusion, periplasmatic, no gene assigned.
- Malonate [extracellular space] <=> Malonate [periplasm]. Malonate diffusion extracellular to periplasm, no gene assigned.
- Malonate [periplasm] + Sodium [periplasm] <=> Malonate [cytosol] + Sodium [cytosol]. Transport of malonate [extraorganism-cytosol](secondary symport), periplasmatic, no gene assigned.
- Hexadecanoate (n-C16:0) [extracellular space] <=> Hexadecanoate (n-C16:0) [periplasm]. Hexadecanoate (n-C16:0) diffusion extracellular to periplasm, no gene assigned.
- proton [periplasm] + Hexadecanoate (n-C16:0) [periplasm] => proton [cytosol] + Hexadecanoate (n-C16:0) [cytosol]. Hexadecanoate transport via proton symport, periplasmatic, no gene assigned.
- hexanesulfonate [extracellular space] <=> hexanesulfonate [periplasm]. hexanesulfonate diffusion extracellular to periplasm, no gene assigned.
- ATP [cytosol] + Water [cytosol] + hexanesulfonate [periplasm] => ADP [cytosol] + proton [cytosol] + hexanesulfonate [cytosol] + hydrogenphosphate [cytosol]. hexanesulfonate transport via ABC system, periplasmatic, no gene assigned.
- ATP [cytosol] + Water [cytosol] + Hg2+ [cytosol] => ADP [cytosol] + proton [cytosol] + Hg2+ [periplasm] + hydrogenphosphate [cytosol]. Mercury (Hg+2) ABC transporter, periplasmatic, no gene assigned.
- Hg2+ [extracellular space] <=> Hg2+ [periplasm]. Hg2+ diffusion extracellular to periplasm, no gene assigned.
- L-histidine [extracellular space] <=> L-histidine [periplasm]. L-histidine diffusion extracellular to periplasm, no gene assigned.
- L-histidine [cytosol] <=> L-histidine [periplasm]. Transport of L-Histidine by Y+ Transporter, periplasmatic, no gene assigned.
- ATP [cytosol] + Water [cytosol] + L-histidine [periplasm] => ADP [cytosol] + proton [cytosol] + L-histidine [cytosol] + hydrogenphosphate [cytosol]. L-histidine transport via ABC system, periplasmatic (EC 3.6.3.21), no gene assigned.
- proton [periplasm] + L-histidine [periplasm] => proton [cytosol] + L-histidine [cytosol]. L histidine transport in via proton symport, periplasmatic, no gene assigned.
- Hypoxanthine [extracellular space] <=> Hypoxanthine [periplasm]. Hypoxanthine diffusion extracellular to periplasm, no gene assigned.
- Hypoxanthine [periplasm] <=> Hypoxanthine [cytosol]. Hypoxanthine Transport, periplasmatic, no gene assigned.
- proton [extracellular space] <=> proton [periplasm]. proton diffusion extracellular to periplasm, no gene assigned.
- L-isoleucine [extracellular space] <=> L-isoleucine [periplasm]. L-isoleucine diffusion extracellular to periplasm, no gene assigned.
- proton [periplasm] + L-isoleucine [periplasm] <=> proton [cytosol] + L-isoleucine [cytosol]. L-isoleucine reversible transport via proton symport, periplasmatic, no gene assigned.
- Isethionic acid [extracellular space] <=> Isethionic acid [periplasm]. Isethionic acid diffusion extracellular to periplasm, no gene assigned.
- ATP [cytosol] + Water [cytosol] + Isethionic acid [periplasm] => ADP [cytosol] + proton [cytosol] + Isethionic acid [cytosol] + hydrogenphosphate [cytosol]. isethionate transport via ABC system, periplasmatic, no gene assigned.
- D-lactate [extracellular space] <=> D-lactate [periplasm]. D-lactate diffusion extracellular to periplasm, no gene assigned.
- proton [periplasm] + D-lactate [periplasm] <=> proton [cytosol] + D-lactate [cytosol]. D-Lactate Transport via Proton Symport, periplasmatic, no gene assigned.
- L-lactate [extracellular space] <=> L-lactate [periplasm]. L-lactate diffusion extracellular to periplasm, no gene assigned.
- proton [periplasm] + L-lactate [periplasm] <=> proton [cytosol] + L-lactate [cytosol]. L-Lactate Reversible Transport via Proton Symport, periplasmatic, no gene assigned.
- L-cysteate(1-) [extracellular space] <=> L-cysteate(1-) [periplasm]. L-cysteate(1-) diffusion extracellular to periplasm, no gene assigned.
- L-cysteate(1-) [periplasm] + ATP [cytosol] + Water [cytosol] => L-cysteate(1-) [cytosol] + ADP [cytosol] + proton [cytosol] + hydrogenphosphate [cytosol]. L-cysteate transport via ABC system, periplasmatic, no gene assigned.
- L-leucine [extracellular space] <=> L-leucine [periplasm]. L-leucine diffusion extracellular to periplasm, no gene assigned.
- proton [periplasm] + L-leucine [periplasm] <=> proton [cytosol] + L-leucine [cytosol]. L-leucine reversible transport via proton symport, periplasmatic, no gene assigned.
- L-lysine [extracellular space] <=> L-lysine [periplasm]. L-lysine diffusion extracellular to periplasm, no gene assigned.
- proton [periplasm] + L-lysine [cytosol] => proton [cytosol] + L-lysine [periplasm]. L-lysine transport out via proton antiport (cytoplasm to extracellular), periplasmatic, no gene assigned.
- Maltose [extracellular space] <=> Maltose [periplasm]. Maltose diffusion extracellular to periplasm, no gene assigned.
- Maltose [periplasm] + Phosphoenolpyruvate [cytosol] => Maltose 6-phosphate [cytosol] + Pyruvate [cytosol]. maltose transport via PEP:Pyr PTS, periplasmatic, no gene assigned.
- L-malate [extracellular space] <=> L-malate [periplasm]. (S)-malate(2-) diffusion extracellular to periplasm, no gene assigned.
- 2 proton [periplasm] + L-malate [periplasm] => 2 proton [cytosol] + L-malate [cytosol]. Malate transport via proton symport (2 H), periplasmatic, no gene assigned.
- proton [periplasm] + L-malate [periplasm] <=> proton [cytosol] + L-malate [cytosol]. L-malate reversible transport via proton symport, periplasmatic, no gene assigned.
- D-Mannose [extracellular space] <=> D-Mannose [periplasm]. D-Mannose diffusion extracellular to periplasm, no gene assigned.
- D-Mannose [periplasm] + Phosphoenolpyruvate [cytosol] => D-Mannose 6-phosphate [cytosol] + Pyruvate [cytosol]. D-mannose transport via PEP:Pyr PTS, periplasmatic, no gene assigned.
- methanol [extracellular space] <=> methanol [periplasm]. methanol diffusion extracellular to periplasm, no gene assigned.
- methanol [periplasm] <=> methanol [cytosol]. Methanol Diffusion, periplasmatic, no gene assigned.
- L-methionyl-L-alanine [extracellular space] <=> L-methionyl-L-alanine [periplasm]. L-methionyl-L-alanine diffusion extracellular to periplasm, no gene assigned.
- ATP [cytosol] + Water [cytosol] + L-methionyl-L-alanine [periplasm] => ADP [cytosol] + proton [cytosol] + L-methionyl-L-alanine [cytosol] + hydrogenphosphate [cytosol]. L-methionyl-L-alanine transport via ABC system, periplasmatic, no gene assigned.
- L-methionine-R-sulfoxide [extracellular space] <=> L-methionine-R-sulfoxide [periplasm]. L-methionine-R-sulfoxide diffusion extracellular to periplasm, no gene assigned.
- ATP [cytosol] + Water [cytosol] + L-methionine-R-sulfoxide [periplasm] => ADP [cytosol] + proton [cytosol] + L-methionine-R-sulfoxide [cytosol] + hydrogenphosphate [cytosol]. L-methionine R-oxide transport via ABC system, periplasmatic, no gene assigned.
- L-Methionine Sulfoxide [extracellular space] <=> L-Methionine Sulfoxide [periplasm]. L-Methionine Sulfoxide diffusion extracellular to periplasm, no gene assigned.
- ATP [cytosol] + Water [cytosol] + L-Methionine Sulfoxide [periplasm] => ADP [cytosol] + proton [cytosol] + L-Methionine Sulfoxide [cytosol] + hydrogenphosphate [cytosol]. L-methionine S-oxide transport via ABC system, periplasmatic, no gene assigned.
- D-Methionine [extracellular space] <=> D-Methionine [periplasm]. D-Methionine diffusion extracellular to periplasm, no gene assigned.
- ATP [cytosol] + Water [cytosol] + D-Methionine [periplasm] => ADP [cytosol] + proton [cytosol] + D-Methionine [cytosol] + hydrogenphosphate [cytosol]. D-methionine transport via ABC system, periplasmatic, no gene assigned.
- L-methionine [extracellular space] <=> L-methionine [periplasm]. L-methionine diffusion extracellular to periplasm, no gene assigned.
- ATP [cytosol] + Water [cytosol] + L-methionine [periplasm] => ADP [cytosol] + proton [cytosol] + L-methionine [cytosol] + hydrogenphosphate [cytosol]. L-methionine transport via ABC system, periplasmatic, no gene assigned.
- magnesium [extracellular space] <=> magnesium [periplasm]. magnesium diffusion extracellular to periplasm, no gene assigned.
- ATP [cytosol] + Water [cytosol] + magnesium [periplasm] => ADP [cytosol] + proton [cytosol] + magnesium [cytosol] + hydrogenphosphate [cytosol]. magnesium transport via ABC system, periplasmatic, no gene assigned.
- magnesium [cytosol] <=> magnesium [periplasm]. magnesium transport in/out via permease (no H+), periplasmatic, no gene assigned.
- Menaquinone 8 [cytosol] <=> Menaquinone 8 [periplasm]. Menaquinone Secretion/ Uptake (Menaquinone 8), periplasmatic, no gene assigned.
- Menaquinone 8 [extracellular space] <=> Menaquinone 8 [periplasm]. Menaquinone 8 diffusion extracellular to periplasm, no gene assigned.
- Mn2+ [extracellular space] <=> Mn2+ [periplasm]. Mn2+ diffusion extracellular to periplasm, no gene assigned.
- proton [periplasm] + Mn2+ [periplasm] => proton [cytosol] + Mn2+ [cytosol]. manganese transport in via proton symport, periplasmatic, no gene assigned.
- D-Mannitol [extracellular space] <=> D-Mannitol [periplasm]. D-Mannitol diffusion extracellular to periplasm, no gene assigned.
- D-Mannitol [periplasm] + Phosphoenolpyruvate [cytosol] => D-Mannitol 1-phosphate [cytosol] + Pyruvate [cytosol]. mannitol transport via PEP:Pyr PTS, periplasmatic, no gene assigned.
- 3-(n-Morpholino)Propanesulfonic Acid [extracellular space] <=> 3-(n-Morpholino)Propanesulfonic Acid [periplasm]. 3-(n-Morpholino)Propanesulfonic Acid diffusion extracellular to periplasm, no gene assigned.
- ATP [cytosol] + Water [cytosol] + 3-(n-Morpholino)Propanesulfonic Acid [periplasm] => ADP [cytosol] + proton [cytosol] + 3-(n-Morpholino)Propanesulfonic Acid [cytosol] + hydrogenphosphate [cytosol]. MOPS transport via ABC system, periplasmatic, no gene assigned.
- methanesulfonate [extracellular space] <=> methanesulfonate [periplasm]. methanesulfonate diffusion extracellular to periplasm, no gene assigned.
- ATP [cytosol] + Water [cytosol] + methanesulfonate [periplasm] => ADP [cytosol] + proton [cytosol] + methanesulfonate [cytosol] + hydrogenphosphate [cytosol]. methanesulfonate transport via ABC system (periplasm), periplasmatic, no gene assigned.
- Sodium [extracellular space] <=> Sodium [periplasm]. Sodium diffusion extracellular to periplasm, no gene assigned.
- Nicotinate [extracellular space] <=> Nicotinate [periplasm]. Nicotinate diffusion extracellular to periplasm, no gene assigned.
- Nicotinate [periplasm] => Nicotinate [cytosol]. Uptake of Nicotinic Acid , periplasmatic, no gene assigned.
- Nitrosochloramphenicol [extracellular space] <=> Nitrosochloramphenicol [periplasm]. Nitrosochloramphenicol diffusion extracellular to periplasm, no gene assigned.
- Nitrosochloramphenicol [periplasm] <=> Nitrosochloramphenicol [cytosol]. Nitrosochloramphenicol transport, reversible, hypothetical reaction, periplasmatic, no gene assigned.
- Ammonium [periplasm] <=> Ammonium [cytosol]. Transport of Ammonium ion, periplasmatic, no gene assigned.
- Ammonium [extracellular space] <=> Ammonium [periplasm]. Ammonium diffusion extracellular to periplasm, no gene assigned.
- Nitrite [extracellular space] <=> Nitrite [periplasm]. Nitrite diffusion extracellular to periplasm, no gene assigned.
- Nitrate [extracellular space] <=> Nitrate [periplasm]. Nitrate diffusion extracellular to periplasm, no gene assigned.
- ATP [cytosol] + Water [cytosol] + Nitrate [periplasm] => ADP [cytosol] + proton [cytosol] + Nitrate [cytosol] + hydrogenphosphate [cytosol]. nitrate transport via ABC system, periplasmatic (EC 3.6.3.26), no gene assigned.
- proton [periplasm] + Nitrate [periplasm] => proton [cytosol] + Nitrate [cytosol]. nitrate transport in via proton symport, periplasmatic, no gene assigned.
- Nitrazepam, Benzalin, Neozepam [extracellular space] <=> Nitrazepam, Benzalin, Neozepam [periplasm]. Nitrazepam, Benzalin, Neozepam diffusion extracellular to periplasm, no gene assigned.
- Nitrazepam, Benzalin, Neozepam [periplasm] <=> Nitrazepam, Benzalin, Neozepam [cytosol]. Nitrazepam transport, reversible, hypothetical reaction, periplasmatic, no gene assigned.
- O2 [periplasm] => O2 [cytosol]. O2 transport in via diffusion, periplasmatic, no gene assigned.
- O2 [extracellular space] <=> O2 [periplasm]. O2 diffusion extracellular to periplasm, no gene assigned.
- octadecanoate (n-C18:0) [extracellular space] <=> octadecanoate (n-C18:0) [periplasm]. octadecanoate (n-C18:0) diffusion extracellular to periplasm, no gene assigned.
- proton [periplasm] + octadecanoate (n-C18:0) [periplasm] => proton [cytosol] + octadecanoate (n-C18:0) [cytosol]. Octadecanoate transport via proton symport, periplasmatic, no gene assigned.
- oxalate(2-) [cytosol] => oxalate(2-) [periplasm]. Oxalate secretion by diffusion, periplasmatic, no gene assigned.
- oxalate(2-) [extracellular space] <=> oxalate(2-) [periplasm]. oxalate(2-) diffusion extracellular to periplasm, no gene assigned.
- phenylacetate [extracellular space] <=> phenylacetate [periplasm]. phenylacetate diffusion extracellular to periplasm, no gene assigned.
- proton [periplasm] + phenylacetate [periplasm] <=> proton [cytosol] + phenylacetate [cytosol]. phenylacetate transport in via proton symporter, periplasmatic, no gene assigned.
- Lead [extracellular space] <=> Lead [periplasm]. Lead diffusion extracellular to periplasm, no gene assigned.
- ATP [cytosol] + Water [cytosol] + Lead [cytosol] => ADP [cytosol] + proton [cytosol] + Lead [periplasm] + hydrogenphosphate [cytosol]. Lead (Pb+2) ABC transporter, periplasmatic, no gene assigned.
- Protoheme [extracellular space] <=> Protoheme [periplasm]. Protoheme diffusion extracellular to periplasm, no gene assigned.
- ATP [cytosol] + Water [cytosol] + Protoheme [periplasm] => ADP [cytosol] + proton [cytosol] + Protoheme [cytosol] + hydrogenphosphate [cytosol]. Heme transport via ABC system, periplasmatic, no gene assigned.
- L-phenylalanine [extracellular space] <=> L-phenylalanine [periplasm]. L-phenylalanine diffusion extracellular to periplasm, no gene assigned.
- proton [periplasm] + L-phenylalanine [periplasm] => proton [cytosol] + L-phenylalanine [cytosol]. L-phenylalanine transport via proton symport, periplasmatic, no gene assigned.
- L-phenylalanine [periplasm] <=> L-phenylalanine [cytosol]. Transport of L-Phenylalanine  via Diffusion, periplasmatic, no gene assigned.
- keto-phenylpyruvate [extracellular space] <=> keto-phenylpyruvate [periplasm]. keto-phenylpyruvate diffusion extracellular to periplasm, no gene assigned.
- proton [periplasm] + keto-phenylpyruvate [periplasm] <=> proton [cytosol] + keto-phenylpyruvate [cytosol]. Phenylpyruvate transport in via proton symport reversible, periplasmatic, no gene assigned.
- Pimelate [extracellular space] <=> Pimelate [periplasm]. Pimelate diffusion extracellular to periplasm, no gene assigned.
- Pimelate [periplasm] <=> Pimelate [cytosol]. pimelate transport via diffusion, reversible, periplasmatic, no gene assigned.
- ATP [cytosol] + Water [cytosol] + hydrogenphosphate [periplasm] => ADP [cytosol] + proton [cytosol] + 2 hydrogenphosphate [cytosol]. phosphate transport via ABC system, periplasmatic, no gene assigned.
- 3 Sodium [periplasm] + hydrogenphosphate [periplasm] => 3 Sodium [cytosol] + hydrogenphosphate [cytosol]. PIt7ir, periplasmatic, no gene assigned.
- hydrogenphosphate [extracellular space] <=> hydrogenphosphate [periplasm]. hydrogenphosphate diffusion extracellular to periplasm, no gene assigned.
- (R)-Pantothenate [extracellular space] <=> (R)-Pantothenate [periplasm]. (R)-Pantothenate diffusion extracellular to periplasm, no gene assigned.
- Sodium [periplasm] + (R)-Pantothenate [periplasm] => Sodium [cytosol] + (R)-Pantothenate [cytosol]. Pantothenate sodium symporter, periplasmatic, no gene assigned.
- L-proline [extracellular space] <=> L-proline [periplasm]. L-proline diffusion extracellular to periplasm, no gene assigned.
- L-proline [periplasm] <=> L-proline [cytosol]. Transport of Proline via Pat4, periplasmatic, no gene assigned.
- ATP [cytosol] + Water [cytosol] + L-proline [periplasm] => ADP [cytosol] + proton [cytosol] + hydrogenphosphate [cytosol] + L-proline [cytosol]. L-proline transport via ABC system, periplasmatic, no gene assigned.
- proton [periplasm] + L-proline [periplasm] => proton [cytosol] + L-proline [cytosol]. L proline transport in via proton symport, periplasmatic, no gene assigned.
- Sodium [periplasm] + L-proline [periplasm] => Sodium [cytosol] + L-proline [cytosol]. Na+/Proline-L Symporter, periplasmatic, no gene assigned.
- Riboflavin [extracellular space] <=> Riboflavin [periplasm]. Riboflavin diffusion extracellular to periplasm, no gene assigned.
- proton [periplasm] + Riboflavin [periplasm] <=> proton [cytosol] + Riboflavin [cytosol]. riboflavin transport in via proton symport reversible, periplasmatic, no gene assigned.
- Salicin [extracellular space] <=> Salicin [periplasm]. Salicin diffusion extracellular to periplasm, no gene assigned.
- Phosphoenolpyruvate [cytosol] + Salicin [periplasm] => Pyruvate [cytosol] + Salicin 6-phosphate [cytosol]. salicin transport via PEP:Pyr PTS, periplasmatic, no gene assigned.
- D-glucitol [extracellular space] <=> D-glucitol [periplasm]. D-glucitol diffusion extracellular to periplasm, no gene assigned.
- Phosphoenolpyruvate [cytosol] + D-glucitol [periplasm] => Pyruvate [cytosol] + D-Sorbitol 6-phosphate [cytosol]. D sorbitol transport via PEPPyr PTS, periplasmatic, no gene assigned.
- D-serine [extracellular space] <=> D-serine [periplasm]. D-serine diffusion extracellular to periplasm, no gene assigned.
- proton [periplasm] + D-serine [periplasm] <=> proton [cytosol] + D-serine [cytosol]. d_Serine transport via proton symport, periplasmatic, no gene assigned.
- L-serine [extracellular space] <=> L-serine [periplasm]. L-serine diffusion extracellular to periplasm, no gene assigned.
- proton [periplasm] + L-serine [periplasm] <=> proton [cytosol] + L-serine [cytosol]. L-serine reversible transport via proton symport, periplasmatic, no gene assigned.
- sulfate [extracellular space] <=> sulfate [periplasm]. sulfate diffusion extracellular to periplasm, no gene assigned.
- proton [periplasm] + sulfate [periplasm] <=> proton [cytosol] + sulfate [cytosol]. sulfate transport in via proton symport, periplasmatic, no gene assigned.
- ATP [cytosol] + Water [cytosol] + sulfate [periplasm] => ADP [cytosol] + proton [cytosol] + hydrogenphosphate [cytosol] + sulfate [cytosol]. sulfate transport via ABC system, periplasmatic (EC 3.6.3.25), no gene assigned.
- Spermidine [extracellular space] <=> Spermidine [periplasm]. Spermidine diffusion extracellular to periplasm, no gene assigned.
- ATP [cytosol] + Water [cytosol] + Spermidine [periplasm] => ADP [cytosol] + proton [cytosol] + hydrogenphosphate [cytosol] + Spermidine [cytosol]. spermidine transport via ABC system, periplasmatic (EC 3.6.3.31), no gene assigned.
- Succinate [extracellular space] <=> Succinate [periplasm]. Succinate diffusion extracellular to periplasm, no gene assigned.
- 2 proton [periplasm] + Succinate [periplasm] => 2 proton [cytosol] + Succinate [cytosol]. succinate transport via proton symport (2 H), periplasmatic, no gene assigned.
- Succinate [cytosol] <=> Succinate [periplasm]. Succinate transport via diffusion, periplasmatic, no gene assigned.
- Sucrose [extracellular space] <=> Sucrose [periplasm]. Sucrose diffusion extracellular to periplasm, no gene assigned.
- Phosphoenolpyruvate [cytosol] + Sucrose [periplasm] => Pyruvate [cytosol] + Sucrose 6-phosphate [cytosol]. sucrose transport via PEP:Pyr PTS, periplasmatic, no gene assigned.
- sulfoacetate [extracellular space] <=> sulfoacetate [periplasm]. sulfoacetate diffusion extracellular to periplasm, no gene assigned.
- ATP [cytosol] + Water [cytosol] + sulfoacetate [periplasm] => ADP [cytosol] + proton [cytosol] + hydrogenphosphate [cytosol] + sulfoacetate [cytosol]. sulfoacetate transport via ABC system, periplasmatic, no gene assigned.
- Taurine [extracellular space] <=> Taurine [periplasm]. Taurine diffusion extracellular to periplasm, no gene assigned.
- ATP [cytosol] + Water [cytosol] + Taurine [periplasm] => ADP [cytosol] + proton [cytosol] + hydrogenphosphate [cytosol] + Taurine [cytosol]. taurine transport via ABC system, periplasmatic (EC 3.6.3.36), no gene assigned.
- Thiamin [extracellular space] <=> Thiamin [periplasm]. Thiamin diffusion extracellular to periplasm, no gene assigned.
- proton [cytosol] + Thiamin [periplasm] <=> proton [periplasm] + Thiamin [cytosol]. Thiamine Transport in via Proton Antiport, periplasmatic, no gene assigned.
- Trehalose [extracellular space] <=> Trehalose [periplasm]. Trehalose diffusion extracellular to periplasm, no gene assigned.
- Phosphoenolpyruvate [cytosol] + Trehalose [periplasm] => Pyruvate [cytosol] + alpha,alpha-Trehalose 6-phosphate [cytosol]. trehalose transport via PEP:Pyr PTS, periplasmatic (EC 2.7.1.69), no gene assigned.
- L-tryptophan [extracellular space] <=> L-tryptophan [periplasm]. L-tryptophan diffusion extracellular to periplasm, no gene assigned.
- proton [periplasm] + L-tryptophan [periplasm] <=> proton [cytosol] + L-tryptophan [cytosol]. L-tryptophan reversible transport via proton symport, periplasmatic, no gene assigned.
- thiosulfate(2-) [extracellular space] <=> thiosulfate(2-) [periplasm]. thiosulfate(2-) diffusion extracellular to periplasm, no gene assigned.
- ATP [cytosol] + Water [cytosol] + thiosulfate(2-) [periplasm] => ADP [cytosol] + proton [cytosol] + hydrogenphosphate [cytosol] + thiosulfate(2-) [cytosol]. thiosulfate transport via ABC system, periplasmatic (EC 3.6.3.25), no gene assigned.
- tetradecanoate (n-C14:0) [extracellular space] <=> tetradecanoate (n-C14:0) [periplasm]. tetradecanoate (n-C14:0) diffusion extracellular to periplasm, no gene assigned.
- proton [periplasm] + tetradecanoate (n-C14:0) [periplasm] => proton [cytosol] + tetradecanoate (n-C14:0) [cytosol]. Tetradecanoate transport via proton symport, periplasmatic, no gene assigned.
- L-tyrosine [extracellular space] <=> L-tyrosine [periplasm]. L-tyrosine diffusion extracellular to periplasm, no gene assigned.
- proton [periplasm] + L-tyrosine [periplasm] <=> proton [cytosol] + L-tyrosine [cytosol]. L-tyrosine reversible transport via proton symport, periplasmatic, no gene assigned.
- uracil [extracellular space] <=> uracil [periplasm]. uracil diffusion extracellular to periplasm, no gene assigned.
- proton [periplasm] + uracil [periplasm] => proton [cytosol] + uracil [cytosol]. uracil transport in via proton symport, periplasmatic, no gene assigned.
- L-valine [extracellular space] <=> L-valine [periplasm]. L-valine diffusion extracellular to periplasm, no gene assigned.
- proton [periplasm] + L-valine [periplasm] <=> proton [cytosol] + L-valine [cytosol]. L-valine reversible transport via proton symport, periplasmatic, no gene assigned.
- Xanthine [extracellular space] <=> Xanthine [periplasm]. Xanthine diffusion extracellular to periplasm, no gene assigned.
- proton [periplasm] + Xanthine [periplasm] => proton [cytosol] + Xanthine [cytosol]. xanthine transport in via proton symport, periplasmatic, no gene assigned.